One subsystem of Rhodosporidium toruloides-GEM_v1.3.0 (SysBioChalmers/MESBcourse), a genome-scale metabolic model of Rhodotorula toruloides NP11: 4 reactions and 2 genes.
The model file names no subsystems; reactions are grouped by the subsystem or pathway that their identifiers have in BiGG, VMH, KEGG or MetaCyc, so a group may be only a fragment of its pathway.

reaction | equation | compartment | EC | gene rule | PMID
urea carboxylase | ATP + bicarbonate + urea => ADP + H+ + phosphate + urea-1-carboxylic acid | cytoplasm | 3.5.1.54, 6.3.4.6 | RHTO_01350 | -
allophanate hydrolase | 3 H+ + H2O + urea-1-carboxylic acid => 2 ammonium + 2 carbon dioxide | cytoplasm | 3.5.1.54, 6.3.4.6 | RHTO_01350 | -
allophanate hydrolase | 3 H+ + H2O + urea-1-carboxylic acid => 2 ammonium + 2 carbon dioxide | cytoplasm | 3.5.1.54, 6.3.4.6 | RHTO_01732 | -
urea carboxylase | ATP + bicarbonate + urea => ADP + H+ + phosphate + urea-1-carboxylic acid | cytoplasm | 3.5.1.54, 6.3.4.6 | RHTO_01732 | -

Genes: RHTO_01350, RHTO_01732

Subsystem: Atrazine degradation